Model Exported from COBRA Toolbox (LucianaMartins26/DielModels): Flavone and flavonol biosynthesis
Organism: an organism or community that the file does not name
6 reactions and 1 gene.
The model file names no subsystems; reactions are grouped by the subsystem or pathway that their identifiers have in BiGG, VMH, KEGG or MetaCyc, so a group may be only a fragment of its pathway.

1. UDPglucose:flavonol 3-O-D-glucosyltransferase (R02158)
   UDP_glucose + Quercetin ⇌ UDP + Quercetin 3_O_glucoside  (cytosol)

2. UDP-L-rhamnose:flavonol-3-O-D-glucoside L-rhamnosyltransferase (R04900)
   Quercetin 3_O_glucoside + UDP_L_rhamnose ⇌ UDP + Rutin  (cytosol)

3. UDPglucose:flavonol 3-O-D-glucosyltransferase (R06611)
   UDP_glucose + Kaempferol ⇌ UDP + Astragalin  (cytosol)

4. UDP-galactose:kaempferol 3-O-beta-D-galactosyltransferase (R06808)
   Kaempferol + UDP_alpha_D_galactose ⇌ UDP + Kaempferol_3_O_galactoside  (cytosol)
   Genes: 102580477

5. S-Adenosyl-L-methionine:3,5,7,3',4'-pentahydroxyfavone (R02157)
   S_Adenosyl_L_methionine + Quercetin → S_Adenosyl_L_homocysteine + 3',4',5,7_Tetrahydroxy_3_methoxyflavone  (cytosol)

6. S-adenosyl-L-methionine:kaempferol 4'-O-methyltransferase (R06807)
   S_Adenosyl_L_methionine + Kaempferol → S_Adenosyl_L_homocysteine + Kaempferide  (cytosol)